# mRNA surveillance pathway - Methanothermobacter sp. THM-2
KEGG pathway metj03015
Organism: Methanothermobacter sp. THM-2 (Prokaryotes > Archaea > Methanobacteriota > Methanothermobacter)
Derived from the reference map by orthology, which does not show that the pathway is active here.
Only part of this genome's gene assignments is listed here.
Class: Genetic Information Processing > Translation

Genes:
prf1 (FZP68_00250): peptide chain release factor subunit 1 [K03265]
